Bile acid metabolism in Escherichia coli P0302308 14
Subsystem of AGORA2 Escherichia coli P0302308 14, a genome-scale metabolic model of Escherichia coli P0302308 14, version 2.01. It holds 3 reactions.

reaction | equation | compartment | EC | gene rule | PMID
7-alpha-hydroxysteroid dehydrogenase | Cholate + NAD+ <-> 3alpha,12alpha-Dihydroxy-7-oxo-5beta-cholanate + H+ + NADH | cytosol | - | - | -
7-alpha hydroxysteroid dehydrogenase, NAD+ dependent, cholate specific, periplasmatic | Cholate [periplasm] + NAD+ [cytosol] <-> 3alpha,12alpha-Dihydroxy-7-oxo-5beta-cholanate [periplasm] + H+ [cytosol] + NADH [cytosol] | several | - | - | -
7-alpha hydroxysteroid dehydrogenase, NAD+ dependent, chenodeoxycholate specific, periplasmatic | chenodeoxycholate [periplasm] + NAD+ [cytosol] <-> 7-Dehydrochenodeoxycholate [periplasm] + H+ [cytosol] + NADH [cytosol] | several | - | - | -